One subsystem of AGORA2 Acinetobacter baumannii AB 2007 16 25 01 7, a genome-scale metabolic model of Acinetobacter baumannii AB 2007 16 25 01 7, version 2.01: 3 reactions and 9 genes.

1. Superoxide Dismutase, EC 1.15.1.1
   2 proton + 2 superoxide => Hydrogen peroxide + O2  (cytosol)
   Genes: B749_RS0114620 or B749_RS0108190

2. hydrogen peroxide reductase (thioredoxin), EC 1.11.1.7
   Hydrogen peroxide + Reduced thioredoxin => 2 Water + Oxidized thioredoxin  (cytosol)
   Genes: B749_RS0105410 or B749_RS0112980

3. Hydrogen-Peroxide:Hydrogen-Peroxide Oxidoreductase Ec:1.11.1.6
   2 Hydrogen peroxide => 2 Water + O2  (cytosol)
   Genes: B749_RS0106145 or B749_RS0110965 or B749_RS0110680 or B749_RS0111415 or B749_RS0115670

Subsystem: ROS detoxification